One subsystem of 143387.63 (emmamglass/ProbioticsAndWomensHealth), a genome-scale metabolic model of Fusobacterium necrophorum subsp. funduliforme: 6 reactions and 3 genes.
The model file names no subsystems; reactions are grouped by the subsystem or pathway that their identifiers have in BiGG, VMH, KEGG or MetaCyc, so a group may be only a fragment of its pathway.
Gene identifiers with a prefix, such as fnf:BSQ88_03305, appear to be sequence matches in KEGG and can belong to other species.

- 4-(Phosphonooxy)-threonine + H2O → 4-Hydroxy-L-threonine + Phosphate in the cytosol. O-Phospho-4-hydroxy-L-threonine phospho-lyase (adding water) (EC 4.2.3.1), encoded by fnf:BSQ88_03305.
- Pyridoxal + ATP ⇌ Pyridoxal phosphate + ADP + H+ in the cytosol. Rxnbwi-11.D (EC 2.7.1.35), encoded by fnf:BSQ88_08790.
- Pyridoxol + ATP ⇌ Pyridoxine phosphate + ADP + H+ in the cytosol. 2.7.1.35 (Plastidal) (EC 2.7.1.-), encoded by fnf:BSQ88_08790.
- PM + ATP ⇌ Pyridoxamine phosphate + ADP + H+ in the cytosol. 2.7.1.35 (Plastidal), encoded by fnf:BSQ88_08790.
- NAD + 4-(Phosphonooxy)-threonine ⇌ 2-Amino-3-oxo-4-phosphonooxybutyrate + NADH + H+ in the cytosol. NAD-dependent threonine 4-phosphate dehydrogenase (EC 1.1.1.262), encoded by rhk:Kim5_PC00514.
- H+ + 2-Amino-3-oxo-4-phosphonooxybutyrate → 3-Amino-2-oxopropyl phosphate + CO2 in the cytosol. rxn05116, encoded by rhk:Kim5_PC00514.

Genes: fnf:BSQ88_03305, fnf:BSQ88_08790, rhk:Kim5_PC00514

Subsystem: Vitamin B6 metabolism